Pathway: Metabolic pathways - Lysinibacillus sp. 2017 (part 2 of 7)
KEGG pathway lyz01100
Organism: Lysinibacillus sp. 2017 (Prokaryotes > Bacteria > Bacilli > Lysinibacillus)
Projected from a reference pathway through KEGG orthologs, so not all of it need apply to this organism.

Histidine biosynthesis, PRPP => histidine (module M00026, complete in this genome):
1. 5-Phospho-alpha-D-ribose 1-diphosphate <=> 1-(5-Phospho-D-ribosyl)-ATP. 1-(5-Phospho-D-ribosyl)-ATP + Diphosphate <=> ATP + 5-Phospho-alpha-D-ribose 1-diphosphate (R01071, EC 2.4.2.17). Catalysed by ATP phosphoribosyltransferase: DCE79_15230; ATP phosphoribosyltransferase regulatory subunit: DCE79_15235.
2. 1-(5-Phospho-D-ribosyl)-ATP <=> Phosphoribosyl-AMP. 1-(5-Phospho-D-ribosyl)-ATP + H2O <=> Phosphoribosyl-AMP + Diphosphate (R04035, EC 3.6.1.31). Catalysed by phosphoribosyl-AMP cyclohydrolase / phosphoribosyl-ATP pyrophosphohydrolase: DCE79_15205.
3. Phosphoribosyl-AMP <=> 5-(5-Phospho-D-ribosylaminoformimino)-1-(5-phosphoribosyl)-imidazole-4-carboxamide. Phosphoribosyl-AMP + H2O <=> 5-(5-Phospho-D-ribosylaminoformimino)-1-(5-phosphoribosyl)-imidazole-4-carboxamide (R04037, EC 3.5.4.19). Catalysed by phosphoribosyl-AMP cyclohydrolase / phosphoribosyl-ATP pyrophosphohydrolase: DCE79_15205.
4. 5-(5-Phospho-D-ribosylaminoformimino)-1-(5-phosphoribosyl)-imidazole-4-carboxamide <=> N-(5'-Phospho-D-1'-ribulosylformimino)-5-amino-1-(5''-phospho-D-ribosyl)-4-imidazolecarboxamide (R04640, EC 5.3.1.16). Catalysed by phosphoribosylformimino-5-aminoimidazole carboxamide ribotide isomerase: hisA (DCE79_12405).
5. N-(5'-Phospho-D-1'-ribulosylformimino)-5-amino-1-(5''-phospho-D-ribosyl)-4-imidazolecarboxamide <=> D-erythro-1-(Imidazol-4-yl)glycerol 3-phosphate. N-(5'-Phospho-D-1'-ribulosylformimino)-5-amino-1-(5''-phospho-D-ribosyl)-4-imidazolecarboxamide + L-Glutamine <=> D-erythro-1-(Imidazol-4-yl)glycerol 3-phosphate + 1-(5'-Phosphoribosyl)-5-amino-4-imidazolecarboxamide + L-Glutamate (R04558, EC 4.3.2.10). Catalysed by imidazole glycerol-phosphate synthase subunit HisF: DCE79_15210; imidazole glycerol-phosphate synthase subunit HisH: hisH (DCE79_15215).
6. D-erythro-1-(Imidazol-4-yl)glycerol 3-phosphate <=> 3-(Imidazol-4-yl)-2-oxopropyl phosphate. D-erythro-1-(Imidazol-4-yl)glycerol 3-phosphate <=> 3-(Imidazol-4-yl)-2-oxopropyl phosphate + H2O (R03457, EC 4.2.1.19). Catalysed by imidazoleglycerol-phosphate dehydratase: DCE79_15220.
7. 3-(Imidazol-4-yl)-2-oxopropyl phosphate <=> L-Histidinol phosphate. L-Histidinol phosphate + 2-Oxoglutarate <=> 3-(Imidazol-4-yl)-2-oxopropyl phosphate + L-Glutamate (R03243, EC 2.6.1.9). Catalysed by histidinol-phosphate aminotransferase: DCE79_06095.
8. L-Histidinol phosphate <=> L-Histidinol. L-Histidinol phosphate + H2O <=> L-Histidinol + Orthophosphate (R03013, EC 3.1.3.15). Catalysed by histidinol-phosphatase (PHP family): DCE79_05580, DCE79_13450.
9. L-Histidinol <=> L-Histidinal. L-Histidinol + NAD+ <=> L-Histidinal + NADH + H+ (R03012, EC 1.1.1.23). Catalysed by histidinol dehydrogenase: hisD (DCE79_15225).
10. L-Histidinal <=> L-Histidine. L-Histidinal + H2O + NAD+ <=> L-Histidine + NADH + H+ (R01163, EC 1.1.1.23). Catalysed by histidinol dehydrogenase: hisD.

Gluconeogenesis, oxaloacetate => fructose-6P (module M00003, complete in this genome):
1. Oxaloacetate <=> Phosphoenolpyruvate. ATP + Oxaloacetate <=> ADP + Phosphoenolpyruvate + CO2 (R00341, EC 4.1.1.49). Catalysed by phosphoenolpyruvate carboxykinase (ATP): pckA (DCE79_13775).
2. Phosphoenolpyruvate <=> 2-Phospho-D-glycerate. 2-Phospho-D-glycerate <=> Phosphoenolpyruvate + H2O (R00658, EC 4.2.1.11). Catalysed by enolase 1/2/3: eno (DCE79_15030).
3. 2-Phospho-D-glycerate <=> 3-Phospho-D-glycerate (R01518, EC 5.4.2.11, 5.4.2.12). Catalysed by 2,3-bisphosphoglycerate-dependent phosphoglycerate mutase: DCE79_06970; 2,3-bisphosphoglycerate-independent phosphoglycerate mutase: DCE79_15035.
4. 3-Phospho-D-glycerate <=> 3-Phospho-D-glyceroyl phosphate. ATP + 3-Phospho-D-glycerate <=> ADP + 3-Phospho-D-glyceroyl phosphate (R01512, EC 2.7.2.3). Catalysed by phosphoglycerate kinase: pgk (DCE79_15045).
5. 3-Phospho-D-glyceroyl phosphate <=> D-Glyceraldehyde 3-phosphate. D-Glyceraldehyde 3-phosphate + Orthophosphate + NAD+ <=> 3-Phospho-D-glyceroyl phosphate + NADH + H+ (R01061, EC 1.2.1.12, 1.2.1.59). Catalysed by glyceraldehyde 3-phosphate dehydrogenase (phosphorylating): gap (DCE79_15050); glyceraldehyde-3-phosphate dehydrogenase (NAD(P)+) (phosphorylating): DCE79_13250. Alternatively: D-Glyceraldehyde 3-phosphate + Orthophosphate + NADP+ <=> 3-Phospho-D-glyceroyl phosphate + NADPH + H+ (R01063, EC 1.2.1.59). Catalysed by glyceraldehyde-3-phosphate dehydrogenase (NAD(P)+) (phosphorylating): DCE79_13250.
6. D-Glyceraldehyde 3-phosphate <=> Glycerone phosphate (R01015, EC 5.3.1.1). Catalysed by triosephosphate isomerase (TIM): DCE79_15040.
7. Glycerone phosphate + D-Glyceraldehyde 3-phosphate <=> D-Fructose 1,6-bisphosphate. D-Fructose 1,6-bisphosphate <=> Glycerone phosphate + D-Glyceraldehyde 3-phosphate (R01068, EC 4.1.2.13). Catalysed by fructose-bisphosphate aldolase, class II: DCE79_02275.
8. D-Fructose 1,6-bisphosphate <=> D-Fructose 6-phosphate. D-Fructose 1,6-bisphosphate + H2O <=> D-Fructose 6-phosphate + Orthophosphate (R00762, EC 3.1.3.11). Catalysed by fructose-1,6-bisphosphatase II: glpX (DCE79_02290).

Methionine biosynthesis, aspartate => homoserine => methionine (module M00017, complete in this genome):
1. L-Aspartate <=> 4-Phospho-L-aspartate. ATP + L-Aspartate <=> ADP + 4-Phospho-L-aspartate (R00480, EC 2.7.2.4). Catalysed by aspartate kinase: DCE79_06635.
2. 4-Phospho-L-aspartate <=> L-Aspartate 4-semialdehyde. L-Aspartate 4-semialdehyde + Orthophosphate + NADP+ <=> 4-Phospho-L-aspartate + NADPH + H+ (R02291, EC 1.2.1.11). Catalysed by aspartate-semialdehyde dehydrogenase: DCE79_04670.
3. L-Aspartate 4-semialdehyde <=> L-Homoserine. L-Homoserine + NAD+ <=> L-Aspartate 4-semialdehyde + NADH + H+ (R01773, EC 1.1.1.3). Catalysed by homoserine dehydrogenase: DCE79_01475. Alternatively: L-Homoserine + NADP+ <=> L-Aspartate 4-semialdehyde + NADPH + H+ (R01775, EC 1.1.1.3). Catalysed by homoserine dehydrogenase: DCE79_01475.
4. L-Homoserine <=> O-Succinyl-L-homoserine. Succinyl-CoA + L-Homoserine <=> CoA + O-Succinyl-L-homoserine (R01777, EC 2.3.1.46). Catalysed by homoserine O-succinyltransferase/O-acetyltransferase: DCE79_09115.
5. O-Succinyl-L-homoserine <=> L-Cystathionine. O-Succinyl-L-homoserine + L-Cysteine <=> L-Cystathionine + Succinate (R03260, EC 2.5.1.48). Catalysed by cystathionine gamma-synthase: DCE79_08435.
6. From the product of step 3: L-Homoserine <=> O-Phospho-L-homoserine. ATP + L-Homoserine <=> ADP + O-Phospho-L-homoserine (R01771, EC 2.7.1.39). Catalysed by homoserine kinase: DCE79_17125; homoserine kinase type II: DCE79_10720.
7. O-Phospho-L-homoserine <=> L-Cystathionine. Reaction R13363. No gene is listed for this step.
8. L-Cystathionine <=> L-Homocysteine. L-Cystathionine + H2O <=> L-Homocysteine + Ammonia + Pyruvate (R01286, EC 4.4.1.13). Catalysed by cysteine-S-conjugate beta-lyase: DCE79_08430; cysteine-S-conjugate beta-lyase: DCE79_14105.
9. L-Homocysteine <=> L-Methionine. 5-Methyltetrahydrofolate + L-Homocysteine <=> Tetrahydrofolate + L-Methionine (R00946, EC 2.1.1.13). Catalysed by 5-methyltetrahydrofolate--homocysteine methyltransferase: metH (DCE79_16645); methionine synthase / methylenetetrahydrofolate reductase (NADH): DCE79_16650.

Heme biosynthesis, bacteria, glutamyl-tRNA => coproporphyrin III => heme (module M00926, complete in this genome):
1. L-Glutamyl-tRNA(Glu) <=> (S)-4-Amino-5-oxopentanoate. L-Glutamyl-tRNA(Glu) + NADPH + H+ <=> (S)-4-Amino-5-oxopentanoate + tRNA(Glu) + NADP+ (R04109, EC 1.2.1.70). Catalysed by glutamyl-tRNA reductase: DCE79_12650.
2. (S)-4-Amino-5-oxopentanoate <=> 5-Aminolevulinate. 5-Aminolevulinate <=> (S)-4-Amino-5-oxopentanoate (R02272, EC 5.4.3.8). Catalysed by glutamate-1-semialdehyde 2,1-aminomutase: hemL (DCE79_12625), DCE79_15760.
3. 5-Aminolevulinate <=> Porphobilinogen. 2 5-Aminolevulinate <=> Porphobilinogen + 2 H2O (R00036, EC 4.2.1.24). Catalysed by porphobilinogen synthase: DCE79_12630.
4. Porphobilinogen <=> Hydroxymethylbilane. 4 Porphobilinogen + H2O <=> Hydroxymethylbilane + 4 Ammonia (R00084, EC 2.5.1.61). Catalysed by hydroxymethylbilane synthase: DCE79_12640.
5. Hydroxymethylbilane <=> Uroporphyrinogen III. Hydroxymethylbilane <=> Uroporphyrinogen III + H2O (R03165, EC 4.2.1.75). Catalysed by uroporphyrinogen-III synthase: DCE79_12635.
6. Uroporphyrinogen III <=> Coproporphyrinogen III. Uroporphyrinogen III <=> Coproporphyrinogen III + 4 CO2 (R03197, EC 4.1.1.37). Catalysed by uroporphyrinogen decarboxylase: DCE79_15370.
7. Coproporphyrinogen III <=> Coproporphyrin III. Coproporphyrinogen III + 3 Oxygen <=> Coproporphyrin III + 3 Hydrogen peroxide (R04178, EC 1.3.3.15). Catalysed by protoporphyrinogen/coproporphyrinogen III oxidase: DCE79_15360, hemG (DCE79_16655).
8. Coproporphyrin III <=> Fe-coproporphyrin III. Fe-coproporphyrin III + 2 H+ <=> Coproporphyrin III + Fe2+ (R11329, EC 4.99.1.9). Catalysed by protoporphyrin/coproporphyrin ferrochelatase: hemH (DCE79_15365).
9. Fe-coproporphyrin III <=> Heme. Fe-coproporphyrin III + 2 Hydrogen peroxide <=> Heme + 2 CO2 + 4 H2O (R11522, EC 1.3.98.5). Catalysed by hydrogen peroxide-dependent heme synthase: DCE79_02110.

Lysine biosynthesis, DAP aminotransferase pathway, aspartate => lysine (module M00527, complete in this genome):
1. L-Aspartate <=> 4-Phospho-L-aspartate. Reaction R00480 (DCE79_06635), as in step 1 of module M00017.
2. 4-Phospho-L-aspartate <=> L-Aspartate 4-semialdehyde. Reaction R02291 (DCE79_04670), as in step 2 of module M00017.
3. L-Aspartate 4-semialdehyde <=> (2S,4S)-4-Hydroxy-2,3,4,5-tetrahydrodipicolinate. L-Aspartate 4-semialdehyde + Pyruvate <=> (2S,4S)-4-Hydroxy-2,3,4,5-tetrahydrodipicolinate + H2O (R10147, EC 4.3.3.7). Catalysed by 4-hydroxy-tetrahydrodipicolinate synthase: DCE79_04675.
4. (2S,4S)-4-Hydroxy-2,3,4,5-tetrahydrodipicolinate <=> 2,3,4,5-Tetrahydrodipicolinate. 2,3,4,5-Tetrahydrodipicolinate + NAD+ + H2O <=> (2S,4S)-4-Hydroxy-2,3,4,5-tetrahydrodipicolinate + NADH + H+ (R04198, EC 1.17.1.8). Catalysed by 4-hydroxy-tetrahydrodipicolinate reductase: DCE79_06155. Alternatively: 2,3,4,5-Tetrahydrodipicolinate + NADP+ + H2O <=> (2S,4S)-4-Hydroxy-2,3,4,5-tetrahydrodipicolinate + NADPH + H+ (R04199, EC 1.17.1.8). Catalysed by 4-hydroxy-tetrahydrodipicolinate reductase: DCE79_06155.
5. 2,3,4,5-Tetrahydrodipicolinate <=> LL-2,6-Diaminoheptanedioate. LL-2,6-Diaminoheptanedioate + 2-Oxoglutarate <=> 2,3,4,5-Tetrahydrodipicolinate + L-Glutamate + H2O (R07613, EC 2.6.1.83). Catalysed by LL-diaminopimelate aminotransferase: DCE79_08925.
6. LL-2,6-Diaminoheptanedioate <=> meso-2,6-Diaminoheptanedioate (R02735, EC 5.1.1.7). Catalysed by diaminopimelate epimerase: DCE79_08735.
7. meso-2,6-Diaminoheptanedioate <=> L-Lysine. meso-2,6-Diaminoheptanedioate <=> L-Lysine + CO2 (R00451, EC 4.1.1.20). Catalysed by diaminopimelate decarboxylase: lysA (DCE79_05470).

Deoxyribonucleotide biosynthesis, ADP/GDP/CDP/UDP => dATP/dGTP/dCTP/dUTP (module M00053, complete in this genome):
1. ADP <=> dADP. dADP + Thioredoxin disulfide + H2O <=> Thioredoxin + ADP (R02017, EC 1.17.4.1). Catalysed by ribonucleoside-diphosphate reductase alpha chain: DCE79_09940, DCE79_11625; ribonucleoside-diphosphate reductase beta chain: nrdF (DCE79_09945).
2. dADP <=> dATP. ATP + dADP <=> ADP + dATP (R01137, EC 2.7.4.6). Catalysed by nucleoside-diphosphate kinase: DCE79_06055.
3. New starting compound: GDP <=> dGDP. dGDP + Thioredoxin disulfide + H2O <=> GDP + Thioredoxin (R02019, EC 1.17.4.1). Catalysed by ribonucleoside-diphosphate reductase alpha chain: DCE79_09940, DCE79_11625; ribonucleoside-diphosphate reductase beta chain: nrdF.
4. dGDP <=> dGTP. ATP + dGDP <=> ADP + dGTP (R01857, EC 2.7.4.6). Catalysed by nucleoside-diphosphate kinase: DCE79_06055.
5. New starting compound: CDP <=> dCDP. dCDP + Thioredoxin disulfide + H2O <=> Thioredoxin + CDP (R02024, EC 1.17.4.1). Catalysed by ribonucleoside-diphosphate reductase alpha chain: DCE79_09940, DCE79_11625; ribonucleoside-diphosphate reductase beta chain: nrdF.
6. dCDP <=> dCTP. ATP + dCDP <=> ADP + dCTP (R02326, EC 2.7.4.6). Catalysed by nucleoside-diphosphate kinase: DCE79_06055.
7. New starting compound: UDP <=> dUDP. dUDP + Thioredoxin disulfide + H2O <=> Thioredoxin + UDP (R02018, EC 1.17.4.1). Catalysed by ribonucleoside-diphosphate reductase alpha chain: DCE79_09940, DCE79_11625; ribonucleoside-diphosphate reductase beta chain: nrdF.
8. dUDP <=> dUTP. ATP + dUDP <=> ADP + dUTP (R02331, EC 2.7.4.6). Catalysed by nucleoside-diphosphate kinase: DCE79_06055.

Shikimate pathway, phosphoenolpyruvate + erythrose-4P => chorismate (module M00022, complete in this genome):
1. Phosphoenolpyruvate + D-Erythrose 4-phosphate <=> 2-Dehydro-3-deoxy-D-arabino-heptonate 7-phosphate. Phosphoenolpyruvate + D-Erythrose 4-phosphate + H2O <=> 2-Dehydro-3-deoxy-D-arabino-heptonate 7-phosphate + Orthophosphate (R01826, EC 2.5.1.54). Catalysed by 3-deoxy-7-phosphoheptulonate synthase / chorismate mutase: DCE79_13540.
2. 2-Dehydro-3-deoxy-D-arabino-heptonate 7-phosphate <=> 3-Dehydroquinate. 2-Dehydro-3-deoxy-D-arabino-heptonate 7-phosphate <=> 3-Dehydroquinate + Orthophosphate (R03083, EC 4.2.3.4). Catalysed by 3-dehydroquinate synthase: DCE79_06085.
3. 3-Dehydroquinate <=> 3-Dehydroshikimate. 3-Dehydroquinate <=> 3-Dehydroshikimate + H2O (R03084, EC 4.2.1.10). Catalysed by 3-dehydroquinate dehydratase II: aroQ (DCE79_11325).
4. 3-Dehydroshikimate <=> Shikimate. Shikimate + NADP+ <=> 3-Dehydroshikimate + NADPH + H+ (R02413, EC 1.1.1.25). Catalysed by shikimate dehydrogenase: aroE (DCE79_12290).
5. Shikimate <=> Shikimate 3-phosphate. ATP + Shikimate <=> ADP + Shikimate 3-phosphate (R02412, EC 2.7.1.71). Catalysed by shikimate kinase: DCE79_11655.
6. Shikimate 3-phosphate <=> 5-O-(1-Carboxyvinyl)-3-phosphoshikimate. Phosphoenolpyruvate + Shikimate 3-phosphate <=> Orthophosphate + 5-O-(1-Carboxyvinyl)-3-phosphoshikimate (R03460, EC 2.5.1.19). Catalysed by 3-phosphoshikimate 1-carboxyvinyltransferase: aroA (DCE79_06105).
7. 5-O-(1-Carboxyvinyl)-3-phosphoshikimate <=> Chorismate. 5-O-(1-Carboxyvinyl)-3-phosphoshikimate <=> Chorismate + Orthophosphate (R01714, EC 4.2.3.5). Catalysed by chorismate synthase: DCE79_06080.

UDP-MurNAc biosynthesis, Fru-6P => UDP-MurNAc (module M00995, complete in this genome):
1. D-Fructose 6-phosphate <=> D-Glucosamine 6-phosphate. L-Glutamine + D-Fructose 6-phosphate <=> L-Glutamate + D-Glucosamine 6-phosphate (R00768, EC 2.6.1.16). Catalysed by glutamine---fructose-6-phosphate transaminase (isomerizing): glmS (DCE79_17560).
2. D-Glucosamine 6-phosphate <=> alpha-D-Glucosamine 1-phosphate. alpha-D-Glucosamine 1-phosphate <=> D-Glucosamine 6-phosphate (R02060, EC 5.4.2.10). Catalysed by phosphoglucosamine mutase: DCE79_17570.
3. alpha-D-Glucosamine 1-phosphate <=> N-Acetyl-alpha-D-glucosamine 1-phosphate. Acetyl-CoA + alpha-D-Glucosamine 1-phosphate <=> CoA + N-Acetyl-alpha-D-glucosamine 1-phosphate (R05332, EC 2.3.1.157). Catalysed by bifunctional UDP-N-acetylglucosamine pyrophosphorylase / glucosamine-1-phosphate N-acetyltransferase: glmU (DCE79_00325).
4. N-Acetyl-alpha-D-glucosamine 1-phosphate <=> UDP-N-acetyl-alpha-D-glucosamine. UTP + N-Acetyl-alpha-D-glucosamine 1-phosphate <=> Diphosphate + UDP-N-acetyl-alpha-D-glucosamine (R00416, EC 2.7.7.23). Catalysed by bifunctional UDP-N-acetylglucosamine pyrophosphorylase / glucosamine-1-phosphate N-acetyltransferase: glmU.
5. UDP-N-acetyl-alpha-D-glucosamine <=> UDP-N-acetyl-3-(1-carboxyvinyl)-D-glucosamine. Phosphoenolpyruvate + UDP-N-acetyl-alpha-D-glucosamine <=> UDP-N-acetyl-3-(1-carboxyvinyl)-D-glucosamine + Orthophosphate (R00660, EC 2.5.1.7). Catalysed by UDP-N-acetylglucosamine 1-carboxyvinyltransferase: DCE79_02285, murA (DCE79_02425).
6. UDP-N-acetyl-3-(1-carboxyvinyl)-D-glucosamine <=> UDP-N-acetylmuramate. UDP-N-acetylmuramate + NAD+ <=> UDP-N-acetyl-3-(1-carboxyvinyl)-D-glucosamine + NADH + H+ (R03191, EC 1.3.1.98). Catalysed by UDP-N-acetylmuramate dehydrogenase: murB (DCE79_17070). Alternatively: UDP-N-acetylmuramate + NADP+ <=> UDP-N-acetyl-3-(1-carboxyvinyl)-D-glucosamine + NADPH + H+ (R03192, EC 1.3.1.98). Catalysed by UDP-N-acetylmuramate dehydrogenase: murB.

Tryptophan biosynthesis, chorismate => tryptophan (module M00023, complete in this genome):
1. Chorismate <=> Anthranilate. Chorismate + Ammonia <=> Anthranilate + Pyruvate + H2O (R00985, EC 4.1.3.27). Catalysed by anthranilate synthase component I: DCE79_02010, DCE79_11770; anthranilate synthase component II: DCE79_11765. Alternatively: Chorismate + L-Glutamine <=> Anthranilate + Pyruvate + L-Glutamate (R00986, EC 4.1.3.27). Catalysed by anthranilate synthase component I: DCE79_02010, DCE79_11770; anthranilate synthase component II: DCE79_11765.
2. Anthranilate <=> N-(5-Phospho-D-ribosyl)anthranilate. N-(5-Phospho-D-ribosyl)anthranilate + Diphosphate <=> Anthranilate + 5-Phospho-alpha-D-ribose 1-diphosphate (R01073, EC 2.4.2.18). Catalysed by anthranilate phosphoribosyltransferase: trpD (DCE79_02005).
3. N-(5-Phospho-D-ribosyl)anthranilate <=> 1-(2-Carboxyphenylamino)-1-deoxy-D-ribulose 5-phosphate (R03509, EC 5.3.1.24). Catalysed by phosphoribosylanthranilate isomerase: DCE79_01995.
4. 1-(2-Carboxyphenylamino)-1-deoxy-D-ribulose 5-phosphate <=> Indoleglycerol phosphate. 1-(2-Carboxyphenylamino)-1-deoxy-D-ribulose 5-phosphate <=> Indoleglycerol phosphate + CO2 + H2O (R03508, EC 4.1.1.48). Catalysed by indole-3-glycerol phosphate synthase: DCE79_02000.
5. Indoleglycerol phosphate <=> L-Tryptophan. L-Serine + Indoleglycerol phosphate <=> L-Tryptophan + D-Glyceraldehyde 3-phosphate + H2O (R02722, EC 4.2.1.20). Catalysed by tryptophan synthase alpha chain: DCE79_01985; tryptophan synthase beta chain: trpB (DCE79_01990).

Pyrimidine degradation, uracil => beta-alanine, thymine => 3-aminoisobutanoate (module M00046, complete in this genome):
1. Uracil <=> 5,6-Dihydrouracil. 5,6-Dihydrouracil + NAD+ <=> Uracil + NADH + H+ (R00977, EC 1.3.1.1). Catalysed by dihydropyrimidine dehydrogenase (NAD+) subunit PreT: DCE79_15095; dihydropyrimidine dehydrogenase (NAD+) subunit PreA: DCE79_15090.
2. 5,6-Dihydrouracil <=> 3-Ureidopropionate. 5,6-Dihydrouracil + H2O <=> 3-Ureidopropionate (R02269, EC 3.5.2.2). Catalysed by dihydropyrimidinase: hydA (DCE79_15100).
3. 3-Ureidopropionate <=> beta-Alanine. 3-Ureidopropionate + H2O <=> beta-Alanine + CO2 + Ammonia (R00905, EC 3.5.1.6). Catalysed by beta-ureidopropionase / N-carbamoyl-L-amino-acid hydrolase: DCE79_15120.
4. New starting compound: Thymine <=> (R)-5,6-Dihydrothymine. (R)-5,6-Dihydrothymine + NAD+ <=> Thymine + NADH + H+ (R11026, EC 1.3.1.1). Catalysed by dihydropyrimidine dehydrogenase (NAD+) subunit PreT: DCE79_15095; dihydropyrimidine dehydrogenase (NAD+) subunit PreA: DCE79_15090.
5. (R)-5,6-Dihydrothymine <=> (R)-3-Ureidoisobutyrate. (R)-5,6-Dihydrothymine + H2O <=> (R)-3-Ureidoisobutyrate (R03055, EC 3.5.2.2). Catalysed by dihydropyrimidinase: hydA.
6. (R)-3-Ureidoisobutyrate <=> (R)-3-Amino-2-methylpropanoate. (R)-3-Ureidoisobutyrate + H2O <=> (R)-3-Amino-2-methylpropanoate + CO2 + Ammonia (R04666, EC 3.5.1.6). Catalysed by beta-ureidopropionase / N-carbamoyl-L-amino-acid hydrolase: DCE79_15120.

Glyoxylate cycle (module M00012, complete in this genome):
1. Acetyl-CoA + Oxaloacetate <=> Citrate. Reaction R00351 (DCE79_13315), as in step 1 of module M00009.
2. Citrate <=> cis-Aconitate. Reaction R01325 (acnA), as in step 2 of module M00009.
3. cis-Aconitate <=> Isocitrate. Reaction R01900 (acnA), as in step 2 of module M00009.
4. Isocitrate <=> Glyoxylate. Isocitrate <=> Succinate + Glyoxylate (R00479, EC 4.1.3.1). Catalysed by isocitrate/methylisocitrate lyase: DCE79_00535.
5. Acetyl-CoA + Glyoxylate <=> (S)-Malate. (S)-Malate + CoA <=> Acetyl-CoA + H2O + Glyoxylate (R00472, EC 2.3.3.9). Catalysed by malate synthase: DCE79_17895.
6. (S)-Malate <=> Oxaloacetate. Reaction R00342 (mdh), as in step 10 of module M00009.

Pyrimidine deoxyribonucleotide biosynthesis, UDP => dTTP (module M00938, complete in this genome):
1. UDP <=> dUDP. Reaction R02018 (DCE79_09940, DCE79_11625, nrdF), as in step 7 of module M00053.
2. dUDP <=> dUTP. Reaction R02331 (DCE79_06055), as in step 8 of module M00053.
3. dUTP <=> dUMP. dUTP + H2O <=> dUMP + Diphosphate (R02100, EC 3.6.1.23). Catalysed by dUTP diphosphatase: DCE79_09925.
4. dUMP <=> dTMP. dUMP + 5,10-Methylenetetrahydrofolate <=> Dihydrofolate + dTMP (R02101, EC 2.1.1.45). Catalysed by thymidylate synthase: DCE79_08605.
5. dTMP <=> dTDP. ATP + dTMP <=> ADP + dTDP (R02094, EC 2.7.4.9). Catalysed by dTMP kinase: DCE79_00220.
6. dTDP <=> dTTP. ATP + dTDP <=> ADP + dTTP (R02093, EC 2.7.4.6). Catalysed by nucleoside-diphosphate kinase: DCE79_06055.

Ornithine biosynthesis, glutamate => ornithine (module M00028, complete in this genome):
1. L-Glutamate <=> N-Acetyl-L-glutamate. Acetyl-CoA + L-Glutamate <=> CoA + N-Acetyl-L-glutamate (R00259, EC 2.3.1.1). Catalysed by glutamate N-acetyltransferase / amino-acid N-acetyltransferase: DCE79_13505.
2. N-Acetyl-L-glutamate <=> N-Acetyl-L-glutamate 5-phosphate. ATP + N-Acetyl-L-glutamate <=> ADP + N-Acetyl-L-glutamate 5-phosphate (R02649, EC 2.7.2.8). Catalysed by acetylglutamate kinase: argB (DCE79_13500).
3. N-Acetyl-L-glutamate 5-phosphate <=> N-Acetyl-L-glutamate 5-semialdehyde. N-Acetyl-L-glutamate 5-semialdehyde + Orthophosphate + NADP+ <=> N-Acetyl-L-glutamate 5-phosphate + NADPH + H+ (R03443, EC 1.2.1.38). Catalysed by N-acetyl-gamma-glutamyl-phosphate reductase: DCE79_13510.
4. N-Acetyl-L-glutamate 5-semialdehyde <=> N-Acetylornithine. N-Acetylornithine + 2-Oxoglutarate <=> N-Acetyl-L-glutamate 5-semialdehyde + L-Glutamate (R02283, EC 2.6.1.11). Catalysed by acetylornithine/N-succinyldiaminopimelate aminotransferase: DCE79_13495.
5. N-Acetylornithine <=> L-Ornithine. N-Acetylornithine + L-Glutamate <=> L-Ornithine + N-Acetyl-L-glutamate (R02282, EC 2.3.1.35). Catalysed by glutamate N-acetyltransferase / amino-acid N-acetyltransferase: DCE79_13505.

Guanine ribonucleotide biosynthesis, IMP => GDP,GTP (module M00050, complete in this genome):
1. IMP <=> Xanthosine 5'-phosphate. IMP + NAD+ + H2O <=> Xanthosine 5'-phosphate + NADH + H+ (R01130, EC 1.1.1.205). Catalysed by IMP dehydrogenase: DCE79_00055.
2. Xanthosine 5'-phosphate <=> GMP. ATP + Xanthosine 5'-phosphate + Ammonia <=> AMP + Diphosphate + GMP (R01230, EC 6.3.5.2). Catalysed by GMP synthase (glutamine-hydrolysing): DCE79_16575. Alternatively: ATP + Xanthosine 5'-phosphate + L-Glutamine + H2O <=> AMP + Diphosphate + GMP + L-Glutamate (R01231, EC 6.3.5.2). Catalysed by GMP synthase (glutamine-hydrolysing): DCE79_16575.
3. GMP <=> GDP. ATP + GMP <=> ADP + GDP (R00332, EC 2.7.4.8). Catalysed by guanylate kinase: DCE79_04105.
4. GDP <=> GTP. ATP + GDP <=> ADP + GTP (R00330, EC 2.7.4.6). Catalysed by nucleoside-diphosphate kinase: DCE79_06055.

Pyrimidine ribonucleotide biosynthesis, UMP => UDP/UTP,CDP/CTP (module M00052, complete in this genome):
1. UMP <=> UDP. ATP + UMP <=> ADP + UDP (R00158, EC 2.7.4.22). Catalysed by uridylate kinase: DCE79_04535.
2. UDP <=> UTP. ATP + UDP <=> ADP + UTP (R00156, EC 2.7.4.6). Catalysed by nucleoside-diphosphate kinase: DCE79_06055.
3. UTP <=> CTP. ATP + UTP + Ammonia <=> ADP + Orthophosphate + CTP (R00571, EC 6.3.4.2). Catalysed by CTP synthase: DCE79_02260. Alternatively: ATP + UTP + L-Glutamine + H2O <=> ADP + Orthophosphate + CTP + L-Glutamate (R00573, EC 6.3.4.2). Catalysed by CTP synthase: DCE79_02260.
4. CTP <=> CDP. ATP + CDP <=> ADP + CTP (R00570, EC 2.7.4.6). Catalysed by nucleoside-diphosphate kinase: DCE79_06055.

Pantothenate biosynthesis, valine/L-aspartate => pantothenate (module M00119, complete in this genome):
1. L-Valine <=> 3-Methyl-2-oxobutanoic acid. Reaction R01214 (DCE79_05285), as in step 5 of module M00019.
2. 3-Methyl-2-oxobutanoic acid <=> 2-Dehydropantoate. 5,10-Methylenetetrahydrofolate + 3-Methyl-2-oxobutanoic acid + H2O <=> Tetrahydrofolate + 2-Dehydropantoate (R01226, EC 2.1.2.11). Catalysed by 3-methyl-2-oxobutanoate hydroxymethyltransferase: panB (DCE79_06180).
3. 2-Dehydropantoate <=> (R)-Pantoate. (R)-Pantoate + NADP+ <=> 2-Dehydropantoate + NADPH + H+ (R02472, EC 1.1.1.169). Catalysed by 2-dehydropantoate 2-reductase: DCE79_03855.
4. New starting compound: L-Aspartate <=> beta-Alanine. L-Aspartate <=> beta-Alanine + CO2 (R00489, EC 4.1.1.11). Catalysed by aspartate 1-decarboxylase: panD (DCE79_06190).
5. (R)-Pantoate + beta-Alanine <=> Pantothenate. ATP + (R)-Pantoate + beta-Alanine <=> AMP + Diphosphate + Pantothenate (R02473, EC 6.3.2.1). Catalysed by pantoate--beta-alanine ligase: DCE79_06185.

Pentose phosphate pathway, non-oxidative phase, fructose-6P => ribose-5P (module M00007, complete in this genome):
1. D-Fructose 6-phosphate + D-Glyceraldehyde 3-phosphate <=> D-Erythrose 4-phosphate + D-Xylulose 5-phosphate (R01067, EC 2.2.1.1). Catalysed by transketolase: tkt (DCE79_12105).
2. D-Erythrose 4-phosphate + D-Fructose 6-phosphate <=> Sedoheptulose 7-phosphate + D-Glyceraldehyde 3-phosphate. Sedoheptulose 7-phosphate + D-Glyceraldehyde 3-phosphate <=> D-Erythrose 4-phosphate + D-Fructose 6-phosphate (R08575, EC 2.2.1.2). Catalysed by transaldolase: fsa (DCE79_02280).
3. Sedoheptulose 7-phosphate + D-Glyceraldehyde 3-phosphate <=> D-Ribose 5-phosphate + D-Xylulose 5-phosphate (R01641, EC 2.2.1.1). Catalysed by transketolase: tkt.
4. D-Xylulose 5-phosphate <=> D-Ribulose 5-phosphate. D-Ribulose 5-phosphate <=> D-Xylulose 5-phosphate (R01529, EC 5.1.3.1). Catalysed by ribulose-phosphate 3-epimerase: DCE79_04160.
5. D-Ribulose 5-phosphate <=> D-Ribose 5-phosphate. D-Ribose 5-phosphate <=> D-Ribulose 5-phosphate (R01056, EC 5.3.1.6). Catalysed by ribose 5-phosphate isomerase B: rpiB (DCE79_02345).

Coenzyme A biosynthesis, pantothenate => CoA (module M00120, complete in this genome):
1. Pantothenate <=> D-4'-Phosphopantothenate. ATP + Pantothenate <=> ADP + D-4'-Phosphopantothenate (R03018, EC 2.7.1.33). Catalysed by type III pantothenate kinase: DCE79_00440; type II pantothenate kinase: DCE79_06450.
2. D-4'-Phosphopantothenate <=> (R)-4'-Phosphopantothenoyl-L-cysteine. CTP + D-4'-Phosphopantothenate + L-Cysteine <=> CMP + Diphosphate + (R)-4'-Phosphopantothenoyl-L-cysteine (R04231, EC 6.3.2.5). Catalysed by phosphopantothenoylcysteine decarboxylase / phosphopantothenate---cysteine ligase: coaBC (DCE79_04115).
3. (R)-4'-Phosphopantothenoyl-L-cysteine <=> Pantetheine 4'-phosphate. (R)-4'-Phosphopantothenoyl-L-cysteine <=> Pantetheine 4'-phosphate + CO2 (R03269, EC 4.1.1.36). Catalysed by phosphopantothenoylcysteine decarboxylase / phosphopantothenate---cysteine ligase: coaBC.
4. Pantetheine 4'-phosphate <=> Dephospho-CoA. ATP + Pantetheine 4'-phosphate <=> Diphosphate + Dephospho-CoA (R03035, EC 2.7.7.3). Catalysed by pantetheine-phosphate adenylyltransferase: DCE79_03805.
5. Dephospho-CoA <=> CoA. ATP + Dephospho-CoA <=> ADP + CoA (R00130, EC 2.7.1.24). Catalysed by dephospho-CoA kinase: DCE79_13255.

Adenine ribonucleotide biosynthesis, IMP => ADP,ATP (module M00049, complete in this genome):
1. IMP <=> N6-(1,2-Dicarboxyethyl)-AMP. GTP + IMP + L-Aspartate <=> GDP + Orthophosphate + N6-(1,2-Dicarboxyethyl)-AMP (R01135, EC 6.3.4.4). Catalysed by adenylosuccinate synthase: DCE79_18280.
2. N6-(1,2-Dicarboxyethyl)-AMP <=> AMP. N6-(1,2-Dicarboxyethyl)-AMP <=> Fumarate + AMP (R01083, EC 4.3.2.2). Catalysed by adenylosuccinate lyase: DCE79_16500.
3. AMP <=> ADP. ATP + AMP <=> 2 ADP (R00127, EC 2.7.4.3). Catalysed by adenylate kinase: DCE79_17750.
4. ADP <=> ATP. ATP + NDP <=> ADP + Nucleoside triphosphate (R00331, EC 2.7.4.6). Catalysed by nucleoside-diphosphate kinase: DCE79_06055.

C1-unit interconversion, prokaryotes (module M00140, complete in this genome):
1. Tetrahydrofolate <=> 5,10-Methylenetetrahydrofolate. 5,10-Methylenetetrahydrofolate + Glycine + H2O <=> Tetrahydrofolate + L-Serine (R00945, EC 2.1.2.1). Catalysed by glycine hydroxymethyltransferase: DCE79_02355.
2. 5,10-Methylenetetrahydrofolate <=> 5,10-Methenyltetrahydrofolate. 5,10-Methylenetetrahydrofolate + NADP+ <=> 5,10-Methenyltetrahydrofolate + NADPH (R01220, EC 1.5.1.5). Catalysed by methylenetetrahydrofolate dehydrogenase (NADP+) / methenyltetrahydrofolate cyclohydrolase: DCE79_11180.
3. 5,10-Methenyltetrahydrofolate <=> 10-Formyltetrahydrofolate. 5,10-Methenyltetrahydrofolate + H2O <=> 10-Formyltetrahydrofolate + H+ (R01655, EC 3.5.4.9). Catalysed by methylenetetrahydrofolate dehydrogenase (NADP+) / methenyltetrahydrofolate cyclohydrolase: DCE79_11180.
4. 10-Formyltetrahydrofolate <=> Tetrahydrofolate. Tetrahydrofolate + Formate + ATP <=> ADP + Orthophosphate + 10-Formyltetrahydrofolate (R00943, EC 6.3.4.3). Catalysed by formate--tetrahydrofolate ligase: DCE79_06515.

Histidine degradation, histidine => N-formiminoglutamate => glutamate (module M00045, complete in this genome):
1. L-Histidine <=> Urocanate. L-Histidine <=> Urocanate + Ammonia (R01168, EC 4.3.1.3). Catalysed by histidine ammonia-lyase: hutH (DCE79_14405).
2. Urocanate <=> 4-Imidazolone-5-propanoate. 4-Imidazolone-5-propanoate <=> Urocanate + H2O (R02914, EC 4.2.1.49). Catalysed by urocanate hydratase: hutU (DCE79_01120).
3. 4-Imidazolone-5-propanoate <=> N-Formimino-L-glutamate. 4-Imidazolone-5-propanoate + H2O <=> N-Formimino-L-glutamate (R02288, EC 3.5.2.7). Catalysed by imidazolonepropionase: DCE79_01125.
4. N-Formimino-L-glutamate <=> N-Formyl-L-glutamate. Reaction R02286. No gene is listed for this step.
